AGORA2 Salmonella enterica subsp enterica serovar Newport str CVM N1543: Nucleotide sugar metabolism
Organism: Salmonella enterica subsp enterica serovar Newport str CVM N1543
6 reactions and 14 genes.

reaction | equation | compartment | EC | gene rule | PMID
AGPGT: GTP:alpha-D-glucose-1-phosphate guanylyltransferase | D-Glucose 1-phosphate + GTP + H+ -> GDP-glucose + Diphosphate | cytosol | - | WP_000011576.1 or SEEN543_RS18210 | -
DDOGE: CDP-3,6-dideoxy-D-glucose 2-epimerase | CDP-3,6-dideoxy-D-glucose <-> CDP-3,6-dideoxy-D-mannose | cytosol | - | SEEN543_RS04465 | -
G1PAT: ADP:glucose-1-phosphate adenylyltransferase | ADP + D-Glucose 1-phosphate + H+ <-> ADP alpha-D-glucoside(2-) + phosphate | cytosol | - | WP_001092268.1 | -
G1PTT: Glucose-1-Phosphate Thymidylyltransferase | dTTP + D-Glucose 1-phosphate + H+ -> dTDP-glucose(2-) + Diphosphate | cytosol | 2.7.7.24 | WP_000857530.1 or WP_000676080.1 or SEEN543_RS04450 or SEEN543_RS24580 | -
TDPGDH: DTDPglucose 4, 6-Dehydratase | dTDP-glucose(2-) -> dTDP-4-dehydro-6-deoxy-alpha-D-glucose(2-) + H2O | cytosol | 4.2.1.46 | WP_000822152.1 or SEEN543_RS04455 or WP_000697840.1 or SEEN543_RS24590 | -
R5PPT: ATP:D-ribose-5-phosphate 1-phosphotransferase | ATP + alpha-D-Ribose 5-phosphate <-> ADP + H+ + D-Ribose 1,5-bisphosphate | cytosol | - | SEEN543_RS22615 or WP_000068097.1 | -